A KEGG organism pathway
Organism: Bradyrhizobium japonicum E109 (Prokaryotes > Bacteria > Alphaproteobacteria > Bradyrhizobium)
Derived from the reference map by orthology, which does not show that the pathway is active here.

## Reaction sequence 1
1) ADP => dADP. dADP + Thioredoxin disulfide + H2O <=> Thioredoxin + ADP (R02017, EC 1.17.4.1). Catalysed by ribonucleoside-diphosphate reductase alpha chain: RN69_00030, RN69_26850; ribonucleoside-diphosphate reductase beta chain: RN69_00025.
2) dADP <=> dATP. ATP + dADP <=> ADP + dATP (R01137, EC 2.7.4.6). Catalysed by nucleoside-diphosphate kinase: ndk (RN69_27600).
3) New starting compound: GDP => dGDP. dGDP + Thioredoxin disulfide + H2O <=> GDP + Thioredoxin (R02019, EC 1.17.4.1). Catalysed by ribonucleoside-diphosphate reductase alpha chain: RN69_00030, RN69_26850; ribonucleoside-diphosphate reductase beta chain: RN69_00025.
4) dGDP <=> dGTP. ATP + dGDP <=> ADP + dGTP (R01857, EC 2.7.4.6). Catalysed by nucleoside-diphosphate kinase: ndk.
5) New starting compound: CDP => dCDP. dCDP + Thioredoxin disulfide + H2O <=> Thioredoxin + CDP (R02024, EC 1.17.4.1). Catalysed by ribonucleoside-diphosphate reductase alpha chain: RN69_00030, RN69_26850; ribonucleoside-diphosphate reductase beta chain: RN69_00025.
6) dCDP <=> dCTP. ATP + dCDP <=> ADP + dCTP (R02326, EC 2.7.4.6). Catalysed by nucleoside-diphosphate kinase: ndk.
7) New starting compound: UDP <=> dUDP. dUDP + Thioredoxin disulfide + H2O <=> Thioredoxin + UDP (R02018, EC 1.17.4.1). Catalysed by ribonucleoside-diphosphate reductase alpha chain: RN69_00030, RN69_26850; ribonucleoside-diphosphate reductase beta chain: RN69_00025.
8) dUDP <=> dUTP. ATP + dUDP <=> ADP + dUTP (R02331, EC 2.7.4.6). Catalysed by nucleoside-diphosphate kinase: ndk.

## Reaction sequence 2
1) UDP <=> dUDP. Reaction R02018 (RN69_00030, RN69_26850, RN69_00025), as in step 7 of reaction sequence 1.
2) dUDP <=> dUTP. Reaction R02331 (ndk), as in step 8 of reaction sequence 1.
3) dUTP => dUMP. dUTP + H2O <=> dUMP + Diphosphate (R02100, EC 3.6.1.23). Catalysed by dUTP diphosphatase: RN69_03725.
4) dUMP => dTMP. dUMP + 5,10-Methylenetetrahydrofolate <=> Dihydrofolate + dTMP (R02101, EC 2.1.1.45). Catalysed by thymidylate synthase: RN69_14265.
5) dTMP => dTDP. ATP + dTMP <=> ADP + dTDP (R02094, EC 2.7.4.9). Catalysed by dTMP kinase: RN69_25390.
6) dTDP <=> dTTP. ATP + dTDP <=> ADP + dTTP (R02093, EC 2.7.4.6). Catalysed by nucleoside-diphosphate kinase: ndk.

## Reaction sequence 3
1) IMP => Xanthosine 5'-phosphate. IMP + NAD+ + H2O <=> Xanthosine 5'-phosphate + NADH + H+ (R01130, EC 1.1.1.205). Catalysed by IMP dehydrogenase: RN69_28405.
2) Xanthosine 5'-phosphate => GMP. ATP + Xanthosine 5'-phosphate + Ammonia <=> AMP + Diphosphate + GMP (R01230, EC 6.3.5.2). Catalysed by GMP synthase (glutamine-hydrolysing): RN69_02550, guaA (RN69_28305). Alternatively: ATP + Xanthosine 5'-phosphate + L-Glutamine + H2O <=> AMP + Diphosphate + GMP + L-Glutamate (R01231, EC 6.3.5.2). Catalysed by GMP synthase (glutamine-hydrolysing): RN69_02550, guaA.
3) GMP <=> GDP. ATP + GMP <=> ADP + GDP (R00332, EC 2.7.4.8). Catalysed by guanylate kinase: RN69_27730.
4) GDP <=> GTP. ATP + GDP <=> ADP + GTP (R00330, EC 2.7.4.6). Catalysed by nucleoside-diphosphate kinase: ndk.

## Reaction sequence 4
1) UMP <=> UDP. ATP + UMP <=> ADP + UDP (R00158, EC 2.7.4.22). Catalysed by uridylate kinase: pyrH (RN69_23650).
2) UDP <=> UTP. ATP + UDP <=> ADP + UTP (R00156, EC 2.7.4.6). Catalysed by nucleoside-diphosphate kinase: ndk.
3) UTP => CTP. ATP + UTP + Ammonia <=> ADP + Orthophosphate + CTP (R00571, EC 6.3.4.2). Catalysed by CTP synthase: RN69_23905. Alternatively: ATP + UTP + L-Glutamine + H2O <=> ADP + Orthophosphate + CTP + L-Glutamate (R00573, EC 6.3.4.2). Catalysed by CTP synthase: RN69_23905.
4) CTP <=> CDP. ATP + CDP <=> ADP + CTP (R00570, EC 2.7.4.6). Catalysed by nucleoside-diphosphate kinase: ndk.

## Reaction sequence 5 (genes listed for only part of it)
1) AMP => IMP. Reaction R00181. No gene is listed for this step.
2) IMP => Inosine. IMP + H2O <=> Inosine + Orthophosphate (R01126, EC 3.1.3.5). Catalysed by 5'-nucleotidase: RN69_34640; 5'/3'-nucleotidase: RN69_24235.
3) From the substrate of step 1: AMP => Adenosine. AMP + H2O <=> Adenosine + Orthophosphate (R00183, EC 3.1.3.5). Catalysed by 5'-nucleotidase: RN69_34640; 5'/3'-nucleotidase: RN69_24235.
4) Adenosine => Inosine. Adenosine + H2O <=> Inosine + Ammonia (R01560, EC 3.5.4.4). Catalysed by purine-nucleoside/S-methyl-5'-thioadenosine phosphorylase / adenosine deaminase: RN69_09145.
5) Inosine <=> Hypoxanthine. Inosine + Orthophosphate <=> Hypoxanthine + alpha-D-Ribose 1-phosphate (R01863, EC 2.4.2.1). Catalysed by purine-nucleoside/S-methyl-5'-thioadenosine phosphorylase / adenosine deaminase: RN69_09145.
6) Hypoxanthine => Xanthine. Hypoxanthine + NAD+ + H2O <=> Xanthine + NADH + H+ (R01768, EC 1.17.1.4). Catalysed by xanthine dehydrogenase YagR molybdenum-binding subunit: RN69_31890, RN69_37030; xanthine dehydrogenase YagS FAD-binding subunit: RN69_31885, RN69_37035; xanthine dehydrogenase small subunit: RN69_30860; xanthine dehydrogenase YagT iron-sulfur-binding subunit: RN69_31880, RN69_37040.
7) Xanthine => Urate. Xanthine + NAD+ + H2O <=> Urate + NADH + H+ (R02103, EC 1.17.1.4). Catalysed by xanthine dehydrogenase YagR molybdenum-binding subunit: RN69_31890, RN69_37030; xanthine dehydrogenase YagS FAD-binding subunit: RN69_31885, RN69_37035; xanthine dehydrogenase small subunit: RN69_30860; xanthine dehydrogenase YagT iron-sulfur-binding subunit: RN69_31880, RN69_37040.

## Reaction sequence 6
1) IMP => N6-(1,2-Dicarboxyethyl)-AMP. GTP + IMP + L-Aspartate <=> GDP + Orthophosphate + N6-(1,2-Dicarboxyethyl)-AMP (R01135, EC 6.3.4.4). Catalysed by adenylosuccinate synthase: RN69_11515.
2) N6-(1,2-Dicarboxyethyl)-AMP => AMP. N6-(1,2-Dicarboxyethyl)-AMP <=> Fumarate + AMP (R01083, EC 4.3.2.2). Catalysed by adenylosuccinate lyase: RN69_19605.
3) AMP <=> ADP. ATP + AMP <=> 2 ADP (R00127, EC 2.7.4.3). Catalysed by adenylate kinase: RN69_21395.
4) ADP <=> ATP. ATP + NDP <=> ADP + Nucleoside triphosphate (R00331, EC 2.7.4.6). Catalysed by nucleoside-diphosphate kinase: ndk.

## Reaction sequence 7
1) GMP => Guanosine. GMP + H2O <=> Guanosine + Orthophosphate (R01227, EC 3.1.3.5). Catalysed by 5'-nucleotidase: RN69_34640; 5'/3'-nucleotidase: RN69_24235.
2) Guanosine <=> Guanine. Guanosine + Orthophosphate <=> Guanine + alpha-D-Ribose 1-phosphate (R02147, EC 2.4.2.1). Catalysed by purine-nucleoside/S-methyl-5'-thioadenosine phosphorylase / adenosine deaminase: RN69_09145.
3) Guanine => Xanthine. Guanine + H2O <=> Xanthine + Ammonia (R01676, EC 3.5.4.3). Catalysed by guanine deaminase: RN69_28885.
4) Xanthine => Urate. Reaction R02103 (RN69_31890, RN69_37030, RN69_31885, RN69_37035, RN69_30860, RN69_31880, RN69_37040), as in step 7 of reaction sequence 5.

## Further reactions
AMP => Adenine. AMP + H2O <=> Adenine + D-Ribose 5-phosphate (R00182, EC 3.2.2.4). Catalysed by AMP nucleosidase: RN69_41540.
Adenine <=> AMP. AMP + Diphosphate <=> Adenine + 5-Phospho-alpha-D-ribose 1-diphosphate (R00190, EC 2.4.2.7). Catalysed by adenine phosphoribosyltransferase: RN69_35580.
Adenine => Hypoxanthine. Adenine + H2O <=> Hypoxanthine + Ammonia (R01244, EC 3.5.4.2). Catalysed by adenine deaminase: RN69_31965.
dGTP => Deoxyguanosine. dGTP + H2O <=> Deoxyguanosine + Triphosphate (R01856, EC 3.1.5.1). Catalysed by dGTPase: RN69_24180.
dGMP => Deoxyguanosine. dGMP + H2O <=> Deoxyguanosine + Orthophosphate (R01968, EC 3.1.3.5, 3.1.3.89). Catalysed by 5'-nucleotidase: RN69_34640; 5'/3'-nucleotidase: RN69_24235; 5'-nucleotidase: RN69_35240.
Guanine => GMP. GMP + Diphosphate <=> Guanine + 5-Phospho-alpha-D-ribose 1-diphosphate (R01229, EC 2.4.2.22). Catalysed by xanthine phosphoribosyltransferase: RN69_20065.
dGMP <=> dGDP. ATP + dGMP <=> ADP + dGDP (R02090, EC 2.7.4.8). Catalysed by guanylate kinase: RN69_27730.
Cytosine => Uracil. Cytosine + H2O <=> Uracil + Ammonia (R00974, EC 3.5.4.1). Catalysed by cytosine/creatinine deaminase: RN69_29110; cytosine/creatinine deaminase: RN69_24045.
Uracil => UMP. UMP + Diphosphate <=> Uracil + 5-Phospho-alpha-D-ribose 1-diphosphate (R00966, EC 2.4.2.9). Catalysed by uracil phosphoribosyltransferase: RN69_10545, RN69_12820.
UMP => Uridine. UMP + H2O <=> Uridine + Orthophosphate (R00963, EC 3.1.3.5). Catalysed by 5'-nucleotidase: RN69_34640; 5'/3'-nucleotidase: RN69_24235.
CMP => Cytidine. CMP + H2O <=> Cytidine + Orthophosphate (R00511, EC 3.1.3.5). Catalysed by 5'-nucleotidase: RN69_34640; 5'/3'-nucleotidase: RN69_24235.
CMP <=> CDP. ATP + CMP <=> ADP + CDP (R00512, EC 2.7.4.25). Catalysed by CMP/dCMP kinase: RN69_03615.
dUMP => dUDP. ATP + dUMP <=> ADP + dUDP (R02098, EC 2.7.4.9). Catalysed by dTMP kinase: RN69_25390.
dUMP => Deoxyuridine. dUMP + H2O <=> Deoxyuridine + Orthophosphate (R02102, EC 3.1.3.5, 3.1.3.89). Catalysed by 5'-nucleotidase: RN69_34640; 5'/3'-nucleotidase: RN69_24235; 5'-nucleotidase: RN69_35240.
dCMP => Deoxycytidine. dCMP + H2O <=> Deoxycytidine + Orthophosphate (R01664, EC 3.1.3.5, 3.1.3.89). Catalysed by 5'-nucleotidase: RN69_34640; 5'/3'-nucleotidase: RN69_24235; 5'-nucleotidase: RN69_35240.
dCMP <=> dCDP. ATP + dCMP <=> ADP + dCDP (R01665, EC 2.7.4.25). Catalysed by CMP/dCMP kinase: RN69_03615.
dCTP => dUTP. dCTP + H2O <=> dUTP + Ammonia (R02325, EC 3.5.4.13). Catalysed by dCTP deaminase: RN69_05550.
dTMP => Thymidine. dTMP + H2O <=> Thymidine + Orthophosphate (R01569, EC 3.1.3.5, 3.1.3.89). Catalysed by 5'-nucleotidase: RN69_34640; 5'/3'-nucleotidase: RN69_24235; 5'-nucleotidase: RN69_35240.
dTTP => dTMP. dTTP + H2O <=> dTMP + Diphosphate (R11323, EC 3.6.1.9, 3.6.1.-). Catalysed by nucleoside triphosphate diphosphatase: RN69_25565; nucleoside triphosphate pyrophosphatase: RN69_02975, RN69_06590.
Adenosine <=> Adenine. Adenosine + Orthophosphate <=> Adenine + alpha-D-Ribose 1-phosphate (R01561, EC 2.4.2.1). Catalysed by purine-nucleoside/S-methyl-5'-thioadenosine phosphorylase / adenosine deaminase: RN69_09145.
Xanthine => Xanthosine 5'-phosphate. Xanthosine 5'-phosphate + Diphosphate <=> Xanthine + 5-Phospho-alpha-D-ribose 1-diphosphate (R02142, EC 2.4.2.22). Catalysed by xanthine phosphoribosyltransferase: RN69_20065.
Xanthosine 5'-phosphate => Xanthosine. Xanthosine 5'-phosphate + H2O <=> Xanthosine + Orthophosphate (R02719, EC 3.1.3.5). Catalysed by 5'-nucleotidase: RN69_34640; 5'/3'-nucleotidase: RN69_24235.
ATP => AMP. ATP + H2O <=> AMP + Diphosphate (R00087, EC 3.6.1.9). Catalysed by nucleoside triphosphate diphosphatase: RN69_25565.
GTP => GMP. GTP + H2O <=> GMP + Diphosphate (R00426, EC 3.6.1.9). Catalysed by nucleoside triphosphate diphosphatase: RN69_25565.
UTP => UMP. UTP + H2O <=> UMP + Diphosphate (R00662, EC 3.6.1.9, 3.6.1.-). Catalysed by nucleoside triphosphate diphosphatase: RN69_25565; nucleoside triphosphate pyrophosphatase: RN69_02975, RN69_06590.
CTP => CMP. CTP + H2O <=> CMP + Diphosphate (R00515, EC 3.6.1.9, 3.6.1.-). Catalysed by nucleoside triphosphate diphosphatase: RN69_25565; nucleoside triphosphate pyrophosphatase: RN69_02975, RN69_06590.
XTP => Xanthosine 5'-phosphate. XTP + H2O <=> Xanthosine 5'-phosphate + Diphosphate (R02720, EC 3.6.1.66). Catalysed by XTP/dITP diphosphohydrolase: RN69_03140.
dIDP <=> dITP. ATP + dIDP <=> ADP + dITP (R03530, EC 2.7.4.6). Catalysed by nucleoside-diphosphate kinase: ndk.
dITP => 2'-Deoxyinosine 5'-phosphate. dITP + H2O <=> 2'-Deoxyinosine 5'-phosphate + Diphosphate (R03531, EC 3.6.1.66). Catalysed by XTP/dITP diphosphohydrolase: RN69_03140.
2'-Deoxyinosine 5'-phosphate => Deoxyinosine. 2'-Deoxyinosine 5'-phosphate + H2O <=> Deoxyinosine + Orthophosphate (R12958, EC 3.1.3.5, 3.1.3.89). Catalysed by 5'-nucleotidase: RN69_34640; 5'/3'-nucleotidase: RN69_24235; 5'-nucleotidase: RN69_35240.
IDP <=> ITP. ATP + IDP <=> ADP + ITP (R00722, EC 2.7.4.6). Catalysed by nucleoside-diphosphate kinase: ndk.
dAMP <=> dADP. ATP + dAMP <=> ADP + dADP (R01547, EC 2.7.4.3). Catalysed by adenylate kinase: RN69_21395.
dAMP => Deoxyadenosine. dAMP + H2O <=> Deoxyadenosine + Orthophosphate (R02088, EC 3.1.3.5, 3.1.3.89). Catalysed by 5'-nucleotidase: RN69_34640; 5'/3'-nucleotidase: RN69_24235; 5'-nucleotidase: RN69_35240.

This pathway is Nucleotide metabolism - Bradyrhizobium japonicum E109.
KEGG pathway bjp01232
Class: Pathway map

## Modules complete in this genome
Adenine ribonucleotide biosynthesis, IMP => ADP,ATP (M00049)
Guanine ribonucleotide biosynthesis, IMP => GDP,GTP (M00050)
Pyrimidine ribonucleotide biosynthesis, UMP => UDP/UTP,CDP/CTP (M00052)
Deoxyribonucleotide biosynthesis, ADP/GDP/CDP/UDP => dATP/dGTP/dCTP/dUTP (M00053)
Pyrimidine deoxyribonucleotide biosynthesis, UDP => dTTP (M00938)
Guanine ribonucleotide degradation, GMP => Urate (M00959)
Adenine ribonucleotide degradation, AMP => Urate (M00958)
